One subsystem of AGORA 1.03 Veillonella dispar ATCC 17748, a genome-scale metabolic model of Veillonella dispar ATCC 17748: 5 reactions and 5 genes.

- Adenosine + H2O → Adenine + D-ribose in the cytosol. adenosine hydrolase (EC 3.2.2.1, 3.2.2.7, 3.2.2.8), encoded by g.2193.peg.929.
- Guanine + H2O + H+ → Ammonium + Xanthine in the cytosol. Guanine Deaminase (EC 3.5.4.3), encoded by g.2193.peg.171.
- 5-Phospho-alpha-D-ribose 1-diphosphate + Xanthine → Diphosphate + Xanthosine 5-phosphate in the cytosol. xanthine phosphoribosyltransferase (EC 2.4.2.22, 2.4.2.8), encoded by g.2193.peg.618 or g.2193.peg.817.
- H2O + NAD+ + Xanthine → H+ + NADH + Urate in the cytosol. Xanthine:NAD+ Oxidoreductase, encoded by unknown genes and g.2193.peg.421.
- H2O + IMP → Inosine + phosphate in the cytosol. 5-Nucleotidase (IMP) (EC 3.1.3.5, 3.1.3.99), no gene assigned.

Subsystem: Purine catabolism